Sterol Metabolism in Saccharomyces cerevisiae S288C
Subsystem of iMM904 (lolmomarchal/BMI_206_project), a genome-scale metabolic model of Saccharomyces cerevisiae S288C. It holds 49 reactions and 32 genes.

- ergosta-5,7,22,24(28)-tetraen-3beta-ol + hydron + NADPH(4-) => ergosterol + NADP(3-) in the endoplasmic reticulum. C s24 sterol reductase endoplamic reticular (EC 1.3.1.71), encoded by ERG4. Rhea 18501.
- 0.01 Episterol ester yeast specific + H2O => 0.01 episterol + hydron + 0.02 hexadecanoate + 0.655 palmitoleate + 0.01 cerotate + 0.03 octadecanoate + 0.27 oleate + 0.015 tetradecanoate in the extracellular space. episterol ester hydrolase yeast specific extracellular, encoded by YEH2.
- 0.01 Ergosterol ester yeast specific + H2O => 0.01 ergosterol + hydron + 0.02 hexadecanoate + 0.655 palmitoleate + 0.01 cerotate + 0.03 octadecanoate + 0.27 oleate + 0.015 tetradecanoate in the extracellular space. ergosterol ester hydrolase yeast specific extracellular, encoded by YEH2.
- 0.01 Fecosterol ester yeast specific + H2O => 0.01 fecosterol + hydron + 0.02 hexadecanoate + 0.655 palmitoleate + 0.01 cerotate + 0.03 octadecanoate + 0.27 oleate + 0.015 tetradecanoate in the extracellular space. fecosterol ester hydrolase yeast specific extracellular, encoded by YEH2.
- coenzyme A(4-) + hydron + (3S)-3-hydroxy-3-methylglutaryl-CoA(5-) <=> acetoacetyl-CoA(4-) + acetyl-CoA(4-) + H2O in the mitochondrion. Hydroxymethylglutaryl CoA synthase mitochondrial (EC 4.1.3.5), encoded by ERG13. Rhea 10188.
- H2O + 0.01 Lanosterol ester yeast specific => hydron + 0.02 hexadecanoate + 0.655 palmitoleate + 0.01 cerotate + 0.01 lanosterol + 0.03 octadecanoate + 0.27 oleate + 0.015 tetradecanoate in the extracellular space. lanosterol ester hydrolase yeast specific extracellular, encoded by YEH2.
- (S)-2,3-epoxysqualene => lanosterol in the cytosol. lanosterol synthase (EC 5.4.99.7), encoded by ERG7. Rhea 14621.
- 0.655 palmitoleoyl-CoA(4-) + 0.01 hexacosanoyl-CoA(4-) + 0.01 lanosterol + 0.27 oleoyl-CoA(4-) + 0.02 palmitoyl-CoA(4-) + 0.03 stearoyl-CoA(4-) + 0.015 myristoyl-CoA(4-) => coenzyme A(4-) + 0.01 Lanosterol ester yeast specific in the cytosol. Acyl CoAlanosterol acyltransferase yeast specific, encoded by ARE1.
- H2O + 0.01 Lanosterol ester yeast specific => hydron + 0.02 hexadecanoate + 0.655 palmitoleate + 0.01 cerotate + 0.01 lanosterol + 0.03 octadecanoate + 0.27 oleate + 0.015 tetradecanoate in the cytosol. lanosterol ester hydrolase yeast specific, encoded by TGL1 or YEH1.
- 4,4-dimethyl-5alpha-cholesta-8,14,24-trien-3beta-ol + hydron + NADPH(4-) => 14-demethyllanosterol + NADP(3-) in the cytosol. C 14 sterol reductase, encoded by ERG24. Rhea 18561.
- 14-demethyllanosterol + 3 hydron + 3 NADPH(4-) + 3 dioxygen => 4beta-methylzymosterol-4alpha-carboxylic acid + 4 H2O + 3 NADP(3-) in the cytosol. C 4 sterol methyl oxidase 4 4 dimethylzymosterol, encoded by ERG25.
- 4beta-methylzymosterol-4alpha-carboxylic acid + NAD(1-) => 4 Methylzymosterol intermediate 2 + CO2 + hydron + NADH(2-) in the cytosol. C 3 sterol dehydrogenase 4 methylzymosterol (EC 5.3.3.1), encoded by ERG26.
- 4 Methylzymosterol intermediate 2 + hydron + NADPH(4-) => 4 methylzymosterol + NADP(3-) in the cytosol. C 3 sterol keto reductase 4 methylzymosterol, encoded by ERG27.
- 4 methylzymosterol + 3 hydron + 3 NADPH(4-) + 3 dioxygen => 4 H2O + 3 NADP(3-) + Zymosterol intermediate 1 in the cytosol. C 4 sterol methyl oxidase 4 methylzymosterol, encoded by ERG25.
- NAD(1-) + Zymosterol intermediate 1 => CO2 + hydron + NADH(2-) + zymosterone in the cytosol. C 3 sterol dehydrogenase zymosterol (EC 5.3.3.1), encoded by ERG26.
- Ergosta 5 7 24 28 trienol + hydron + NADPH(4-) + dioxygen => ergosta-5,7,22,24(28)-tetraen-3beta-ol + 2 H2O + NADP(3-) in the cytosol. C 22 sterol desaturase NADP, encoded by ERG5 and NCP1.
- coenzyme A(4-) + (R)-mevalonate + 2 NADP(3-) <=> 2 hydron + (3S)-3-hydroxy-3-methylglutaryl-CoA(5-) + 2 NADPH(4-) in the cytosol. Hydroxymethylglutaryl CoA reductase (ir) (EC 1.1.1.34), encoded by HMG2 or HMG1. Rhea 15989.
- Ergosta 5 7 24 28 trienol + hydron + NADH(2-) + dioxygen => ergosta-5,7,22,24(28)-tetraen-3beta-ol + 2 H2O + NAD(1-) in the cytosol. C 22 sterol desaturase NAD, encoded by (CBR1 and CYB5 and ERG5) or (CYB5 and ERG5 and MCR1).
- hydron + NADPH(4-) + zymosterone => NADP(3-) + zymosterol in the cytosol. C 3 sterol keto reductase zymosterol, encoded by ERG27. Rhea 33459.
- (S)-S-adenosyl-L-methionine + dioxygen + zymosterol => S-adenosyl-L-homocysteine zwitterion + ergosta-5,7,22,24(28)-tetraen-3beta-ol + hydron + 2 H2O in the cytosol. cholestenol delta isomerase lumped reaction (EC 5.3.3.5), no gene assigned.
- episterol + hydron + NADPH(4-) + dioxygen => Ergosta 5 7 24 28 trienol + 2 H2O + NADP(3-) in the cytosol. C 5 sterol desaturase, encoded by ERG3.
- coenzyme A(4-) + hydron + (3S)-3-hydroxy-3-methylglutaryl-CoA(5-) <=> acetoacetyl-CoA(4-) + acetyl-CoA(4-) + H2O in the cytosol. Hydroxymethylglutaryl CoA synthase (ir) (EC 4.1.3.5), encoded by ERG13. Rhea 10188.
- 2 hydron + lanosterol + 3 NADPH(4-) + 3 dioxygen => 4,4-dimethyl-5alpha-cholesta-8,14,24-trien-3beta-ol + formate + 4 H2O + 3 NADP(3-) in the cytosol. cytochrome P450 lanosterol 14 alpha demethylase NADP (EC 1.14.14.1), encoded by ERG11 and NCP1.
- 2 hydron + lanosterol + 3 NADH(2-) + 3 dioxygen => 4,4-dimethyl-5alpha-cholesta-8,14,24-trien-3beta-ol + formate + 4 H2O + 3 NAD(1-) in the cytosol. cytochrome P450 lanosterol 14 alpha demethylase NAD (EC 1.14.14.1), encoded by (CYB5 and ERG11 and MCR1) or (CBR1 and CYB5 and ERG11).
- 2 2-trans,6-trans-farnesyl diphosphate(3-) + hydron + NADPH(4-) => NADP(3-) + 2 diphosphate(3-) + squalene in the cytosol. Squalene synthase (EC 2.5.1.21), encoded by ERG9. Rhea 32295.
- (S)-S-adenosyl-L-methionine + zymosterol => S-adenosyl-L-homocysteine zwitterion + fecosterol + hydron in the cytosol. S adenosyl methionine delta 24 sterol c methyltransferase (EC 2.1.1.41), encoded by ERG6.
- fecosterol => episterol in the cytosol. C 8 sterol isomerase, encoded by ERG2. Rhea 33435.
- 0.01 episterol + 0.655 palmitoleoyl-CoA(4-) + 0.01 hexacosanoyl-CoA(4-) + 0.27 oleoyl-CoA(4-) + 0.02 palmitoyl-CoA(4-) + 0.03 stearoyl-CoA(4-) + 0.015 myristoyl-CoA(4-) => coenzyme A(4-) + 0.01 Episterol ester yeast specific in the cytosol. Acyl CoAepisterol acyltransferase yeast specific, encoded by ARE1.
- 0.01 Episterol ester yeast specific + H2O => 0.01 episterol + hydron + 0.02 hexadecanoate + 0.655 palmitoleate + 0.01 cerotate + 0.03 octadecanoate + 0.27 oleate + 0.015 tetradecanoate in the cytosol. episterol ester hydrolase yeast specific, encoded by YEH1 or TGL1.
- 0.01 fecosterol + 0.655 palmitoleoyl-CoA(4-) + 0.01 hexacosanoyl-CoA(4-) + 0.27 oleoyl-CoA(4-) + 0.02 palmitoyl-CoA(4-) + 0.03 stearoyl-CoA(4-) + 0.015 myristoyl-CoA(4-) => coenzyme A(4-) + 0.01 Fecosterol ester yeast specific in the cytosol. Acyl CoAfecosterol acyltransferase yeast specific, encoded by ARE1.
- 0.01 Fecosterol ester yeast specific + H2O => 0.01 fecosterol + hydron + 0.02 hexadecanoate + 0.655 palmitoleate + 0.01 cerotate + 0.03 octadecanoate + 0.27 oleate + 0.015 tetradecanoate in the cytosol. fecosterol ester hydrolase yeast specific, encoded by TGL1 or YEH1.
- 0.655 palmitoleoyl-CoA(4-) + 0.01 hexacosanoyl-CoA(4-) + 0.27 oleoyl-CoA(4-) + 0.02 palmitoyl-CoA(4-) + 0.03 stearoyl-CoA(4-) + 0.015 myristoyl-CoA(4-) + 0.01 zymosterol => coenzyme A(4-) + 0.01 Zymosterol ester yeast specific in the cytosol. Acyl CoAzymosterol acyltransferase yeast specific, encoded by ARE1.
- H2O + 0.01 Zymosterol ester yeast specific => hydron + 0.02 hexadecanoate + 0.655 palmitoleate + 0.01 cerotate + 0.03 octadecanoate + 0.27 oleate + 0.015 tetradecanoate + 0.01 zymosterol in the cytosol. zymosterol ester hydrolase yeast specific, encoded by TGL1 or YEH1.
- ATP(4-) + (R)-mevalonate => (R)-5-phosphonatomevalonate(3-) + ADP(3-) + hydron in the cytosol. mevalonate kinase (atp) (EC 2.7.1.36), encoded by ERG12. Rhea 17065.
- (R)-5-phosphonatomevalonate(3-) + ATP(4-) => (R)-5-diphosphonatomevalonate(4-) + ADP(3-) in the cytosol. phosphomevalonate kinase (EC 2.7.4.2), encoded by ERG8. Rhea 16341.
- (R)-5-diphosphonatomevalonate(4-) + ATP(4-) => ADP(3-) + CO2 + isopentenyl diphosphate(3-) + phosphate in the cytosol. diphosphomevalonate decarboxylase (EC 4.1.1.33), encoded by MVD1. Rhea 23732.
- prenyl diphosphate(3-) + isopentenyl diphosphate(3-) => geranyl diphosphate(3-) + diphosphate(3-) in the cytosol. dimethylallyltranstransferase (EC 2.5.1.1), encoded by ERG20. Rhea 22408.
- geranyl diphosphate(3-) + isopentenyl diphosphate(3-) => 2-trans,6-trans-farnesyl diphosphate(3-) + diphosphate(3-) in the cytosol. geranyltranstransferase (EC 2.5.1.10), encoded by ERG20. Rhea 19361.
- 2-trans,6-trans-farnesyl diphosphate(3-) + isopentenyl diphosphate(3-) => 2-trans,6-trans,10-trans-geranylgeranyl diphosphate(3-) + diphosphate(3-) in the cytosol. farnesyltranstransferase (EC 2.5.1.29), encoded by BTS1. Rhea 17653.
- isopentenyl diphosphate(3-) <=> prenyl diphosphate(3-) in the cytosol. isopentenyl-diphosphate D-isomerase (EC 5.3.3.2), encoded by IDI1. Rhea 23284.
- CTP(4-) + (R)-mevalonate => (R)-5-phosphonatomevalonate(3-) + CDP(3-) + hydron in the cytosol. mevalonate kinase (ctp) (EC 2.7.1.36), encoded by ERG12.
- GTP(4-) + (R)-mevalonate => (R)-5-phosphonatomevalonate(3-) + GDP(3-) + hydron in the cytosol. mevalonate kinase (gtp) (EC 2.7.1.36), encoded by ERG12.
- (R)-mevalonate + UTP(4-) => (R)-5-phosphonatomevalonate(3-) + hydron + UDP(3-) in the cytosol. mevalonate kinase (utp) (EC 2.7.1.36), encoded by ERG12.
- hydron + NADPH(4-) + dioxygen + squalene => (S)-2,3-epoxysqualene + H2O + NADP(3-) in the endoplasmic reticulum. Squalene epoxidase endoplasmic reticular NADP (EC 1.14.99.7), encoded by ERG1 and NCP1.
- hydron + NADH(2-) + dioxygen + squalene => (S)-2,3-epoxysqualene + H2O + NAD(1-) in the endoplasmic reticulum. Squalene epoxidase endoplasmic reticular NAD (EC 1.14.99.7), encoded by (CBR1 and CYB5 and ERG1) or (CYB5 and ERG1 and MCR1).
- H2O + 0.01 Zymosterol ester yeast specific => hydron + 0.02 hexadecanoate + 0.655 palmitoleate + 0.01 cerotate + 0.03 octadecanoate + 0.27 oleate + 0.015 tetradecanoate + 0.01 zymosterol in the extracellular space. zymosterol ester hydrolase yeast specific extracellular, encoded by YEH2.
- 0.01 ergosterol + 0.655 palmitoleoyl-CoA(4-) + 0.01 hexacosanoyl-CoA(4-) + 0.27 oleoyl-CoA(4-) + 0.02 palmitoyl-CoA(4-) + 0.03 stearoyl-CoA(4-) + 0.015 myristoyl-CoA(4-) => coenzyme A(4-) + 0.01 Ergosterol ester yeast specific in the cytosol. Acyl CoAergosterol acyltransferase yeast specific, encoded by ARE1 or ARE2.
- 0.01 Ergosterol ester yeast specific + H2O => 0.01 ergosterol + hydron + 0.02 hexadecanoate + 0.655 palmitoleate + 0.01 cerotate + 0.03 octadecanoate + 0.27 oleate + 0.015 tetradecanoate in the cytosol. ergosterol ester hydrolase yeast specific, encoded by TGL1 or YEH1.
- ergosterol + UDP-alpha-D-glucose(2-) => ergosteryl 3-beta-D-glucoside + hydron + UDP(3-) in the cytosol. UDP glucoseergosterol glucosyltransferase (EC 2.4.1.173), encoded by ATG26. Rhea 61836.